De Novo Triacylglycerol Biosynthesis TG(8:0/i-24:0/10:0) (SMP0037836, PW038739)

Organism: Homo sapiens
Category: Metabolic

Description
A triglyceride (TG, triacylglycerol, TAG, or triacylglyceride) is an ester derived from glycerol and three fatty acids. Triglycerides are the main constituents of body fat in humans and other animals, as well as vegetable fat. They are also present in the blood to enable the bidirectional transference of adipose fat and blood glucose from the liver, and are a major component of human skin oils. (Wikipedia) De novo biosynthesis of triglycerides is also known as the phosphatidic acid pathway, and it is mainly associated with the liver and adipose tissue. All membrane-localized enzymes are coloured dark green in the image. First, dihydroxyacetone phosphate (or glycerone phosphate) from glycolysis is used by the cytosolic enzyme glycerol-3-phosphate dehydrogenase [NAD(+)] to synthesize sn-glycerol 3-phosphate. Second, the mitochondrial outer membrane enzyme glycerol-3-phosphate acyltransferase esterifies an acyl-group to the sn-1 position of sn-glycerol 3-phosphate to form 1-acyl-sn-glycerol 3-phosphate (lysophosphatidic acid or LPA). The next three steps are localized to the endoplasmic reticulum membrane. The enzyme 1-acyl-sn-glycerol-3-phosphate acyltransferase converts LPA into phosphatidic acid (1,2-diacyl-sn-glycerol 3-phosphate) by esterifying an acyl-group to the sn-2 position of the glycerol backbone. Next, magnesium-dependent phosphatidate phosphatase catalyzes the conversion of phosphatidic acid into diacylglycerol. Last, the enzyme diacylglycerol O-acyltransferase synthesizes triacylglycerol from diacylglycerol and a fatty acyl-CoA.

Proteins
Glycerol-3-phosphate acyltransferase 1, mitochondrial (GPAM, Q9HCL2); Glycerol-3-phosphate dehydrogenase [NAD(+)], cytoplasmic (GPD1, P21695); 1-acyl-sn-glycerol-3-phosphate acyltransferase alpha (AGPAT1, Q99943); Diacylglycerol O-acyltransferase 1 (DGAT1, O75907); Phosphatidate phosphatase LPIN1 (LPIN1, Q14693)

Metabolites
Coenzyme A; DG(8:0/i-24:0/0:0); Decanoyl-CoA; Dihydroxyacetone phosphate; Glycerol 3-phosphate; Hydrogen Ion; Isotetracosanoyl-CoA; LPA(8:0/0:0); NAD; NADH; Octanoyl-CoA; PA(8:0/i-24:0); Phosphate; TG(8:0/i-24:0/10:0); Water

Steps
1. NADH + Dihydroxyacetone phosphate + Hydrogen Ion => NAD + Glycerol 3-phosphate; enzyme: Glycerol-3-phosphate dehydrogenase [NAD(+)], cytoplasmic (GPD1)
2. Octanoyl-CoA + Glycerol 3-phosphate => Coenzyme A + LPA(8:0/0:0); enzyme: Glycerol-3-phosphate acyltransferase 1, mitochondrial (GPAM)
3. LPA(8:0/0:0) + Isotetracosanoyl-CoA => Coenzyme A + PA(8:0/i-24:0); enzyme: 1-acyl-sn-glycerol-3-phosphate acyltransferase alpha (AGPAT1)
4. Water + PA(8:0/i-24:0) => DG(8:0/i-24:0/0:0) + Phosphate; enzyme: Phosphatidate phosphatase LPIN1 (LPIN1)
5. DG(8:0/i-24:0/0:0) + Decanoyl-CoA => Coenzyme A + TG(8:0/i-24:0/10:0); enzyme: Diacylglycerol O-acyltransferase 1 (DGAT1)

Linked pathways
Glycolysis via Dihydroxyacetone phosphate

References
PMID 18238778, PMID 21873652, PMID 16214399, PMID 8944226, PMID 24549054, PMID 7772607, PMID 14702039, PMID 17974005